A KEGG organism pathway
Organism: Lactobacillus helveticus DPC 4571 (Prokaryotes > Bacteria > Bacilli > Lactobacillus)
The steps and any description are KEGG's general ones. This genome's genes are matched to them by orthology.

## Interactions and regulation (reference wiring, genes placed by orthology)
lhv_0822 [iscS]/lhv_0867 [iscS] activates lhv_0823 [thiI].

## Genes
lhv_0822: aminotransferase [K04487; EC 2.8.1.7]
lhv_0867: Cysteine desulfurase [K04487; EC 2.8.1.7]
lhv_0869: tRNA-methyltransferase [K00566; EC 2.8.1.13]
lhv_0823: Thiazole biosynthesis protein [K03151; EC 2.8.1.4]

This pathway is Sulfur relay system - Lactobacillus helveticus DPC 4571.
KEGG pathway lhe04122
Class: Genetic Information Processing > Folding, sorting and degradation

Ubiquitin and ubiquitin-like proteins (Ubls) are signalling messengers that control many cellular functions, such as cell proliferation, apoptosis, and DNA repair. It is suggested that Ub-protein modification evolved from prokaryotic sulfurtransfer systems. Molybdenum cofactor (Moco) and thiamin are sulfur-containing cofactors whose biosynthesis includes a key sulfur transfer step that uses unique sulfur carrier proteins, MoaD and ThiS. Ubiquitin, MoaD, and ThiS are all structurally related proteins whose C-termini are activated through adenylation by homologous E1-like enzymes. s2T biosynthesis may share similar chemistry with Moco and thiamin synthesis. In Saccharomyces cerevisiae, Urm1 and Uba4 function as part of a ubl protein conjugation system, though they have sequence homology to bacterial sulfur-transfer enzymes and the ability to function in sulfur transfer.
